A KEGG organism pathway
Organism: Psychrobacter sp. PRwf-1 (Prokaryotes > Bacteria > other Gammaproteobacteria > Psychrobacter) (part 3 of 7)
Projected from a reference pathway through KEGG orthologs, so not all of it need apply to this organism.

Reaction sequence 26:
3. 8-Amino-7-oxononanoate <=> 7,8-Diaminononanoate. S-Adenosyl-L-methionine + 8-Amino-7-oxononanoate <=> S-Adenosyl-4-methylthio-2-oxobutanoate + 7,8-Diaminononanoate (R03231, EC 2.6.1.62). Catalysed by adenosylmethionine---8-amino-7-oxononanoate aminotransferase: PsycPRwf_1164.
4. 7,8-Diaminononanoate <=> Dethiobiotin. ATP + 7,8-Diaminononanoate + CO2 <=> ADP + Orthophosphate + Dethiobiotin (R03182, EC 6.3.3.3). Catalysed by dethiobiotin synthetase: PsycPRwf_1160, PsycPRwf_1163.
5. Dethiobiotin <=> Biotin. Dethiobiotin + Sulfur donor + 2 S-Adenosyl-L-methionine + 2 e- + 2 H+ <=> Biotin + 2 L-Methionine + 2 5'-Deoxyadenosine (R01078, EC 2.8.1.6). Catalysed by biotin synthase: PsycPRwf_2187.

Reaction sequence 27:
1. GTP <=> (8S)-3',8-Cyclo-7,8-dihydroguanosine 5'-triphosphate. GTP + S-Adenosyl-L-methionine + Reduced acceptor <=> (8S)-3',8-Cyclo-7,8-dihydroguanosine 5'-triphosphate + 5'-Deoxyadenosine + L-Methionine + Acceptor (R09394, EC 4.1.99.22). Catalysed by GTP 3',8-cyclase: PsycPRwf_0217.
2. (8S)-3',8-Cyclo-7,8-dihydroguanosine 5'-triphosphate <=> Precursor Z. (8S)-3',8-Cyclo-7,8-dihydroguanosine 5'-triphosphate + H2O <=> Precursor Z + Diphosphate (R11372, EC 4.6.1.17). Catalysed by cyclic pyranopterin monophosphate synthase: PsycPRwf_0220.
3. Precursor Z <=> Molybdopterin. Precursor Z + 2 Thiocarboxy-[sulfur-carrier protein] <=> Molybdopterin + 2 Sulfur-carrier protein (R09395, EC 2.8.1.12). Catalysed by molybdopterin synthase catalytic subunit: PsycPRwf_0222.
4. Molybdopterin <=> Adenylated molybdopterin. ATP + Molybdopterin <=> Diphosphate + Adenylated molybdopterin (R09726, EC 2.7.7.75). Catalysed by molybdopterin adenylyltransferase: PsycPRwf_0218.
5. Adenylated molybdopterin <=> Molybdoenzyme molybdenum cofactor. Adenylated molybdopterin + Molybdate <=> Molybdoenzyme molybdenum cofactor + AMP + H2O (R09735, EC 2.10.1.1). Catalysed by molybdopterin molybdotransferase: PsycPRwf_0216.

Reaction sequence 28:
1. IMP <=> N6-(1,2-Dicarboxyethyl)-AMP. GTP + IMP + L-Aspartate <=> GDP + Orthophosphate + N6-(1,2-Dicarboxyethyl)-AMP (R01135, EC 6.3.4.4). Catalysed by adenylosuccinate synthase: PsycPRwf_1810.
2. N6-(1,2-Dicarboxyethyl)-AMP <=> AMP. N6-(1,2-Dicarboxyethyl)-AMP <=> Fumarate + AMP (R01083, EC 4.3.2.2). Catalysed by adenylosuccinate lyase: PsycPRwf_0960.
3. AMP <=> ADP. ATP + AMP <=> 2 ADP (R00127, EC 2.7.4.3). Catalysed by adenylate kinase: PsycPRwf_0806.
4. ADP <=> ATP. ATP + NDP <=> ADP + Nucleoside triphosphate (R00331, EC 2.7.4.6). Catalysed by nucleoside-diphosphate kinase: PsycPRwf_1906.

Reaction sequence 29:
1. D-Ribulose 5-phosphate <=> D-Arabinose 5-phosphate. D-Arabinose 5-phosphate <=> D-Ribulose 5-phosphate (R01530, EC 5.3.1.13). Catalysed by arabinose-5-phosphate isomerase: PsycPRwf_0822.
2. D-Arabinose 5-phosphate <=> 3-Deoxy-D-manno-octulosonate 8-phosphate. 3-Deoxy-D-manno-octulosonate 8-phosphate + Orthophosphate <=> Phosphoenolpyruvate + D-Arabinose 5-phosphate + H2O (R03254, EC 2.5.1.55). Catalysed by 2-dehydro-3-deoxyphosphooctonate aldolase (KDO 8-P synthase): PsycPRwf_1668.
3. 3-Deoxy-D-manno-octulosonate 8-phosphate <=> 3-Deoxy-D-manno-octulosonate. 3-Deoxy-D-manno-octulosonate 8-phosphate + H2O <=> 3-Deoxy-D-manno-octulosonate + Orthophosphate (R03350, EC 3.1.3.45). Catalysed by 3-deoxy-D-manno-octulosonate 8-phosphate phosphatase (KDO 8-P phosphatase): PsycPRwf_0823.
4. 3-Deoxy-D-manno-octulosonate <=> CMP-3-deoxy-D-manno-octulosonate. CTP + 3-Deoxy-D-manno-octulosonate <=> Diphosphate + CMP-3-deoxy-D-manno-octulosonate (R03351, EC 2.7.7.38). Catalysed by 3-deoxy-manno-octulosonate cytidylyltransferase (CMP-KDO synthetase): PsycPRwf_1393.

Reaction sequence 30:
1. Tetrahydrofolate <=> 5,10-Methylenetetrahydrofolate. 5,10-Methylenetetrahydrofolate + Glycine + H2O <=> Tetrahydrofolate + L-Serine (R00945, EC 2.1.2.1). Catalysed by glycine hydroxymethyltransferase: PsycPRwf_2083.
2. 5,10-Methylenetetrahydrofolate <=> 5,10-Methenyltetrahydrofolate. 5,10-Methylenetetrahydrofolate + NADP+ <=> 5,10-Methenyltetrahydrofolate + NADPH (R01220, EC 1.5.1.5). Catalysed by methylenetetrahydrofolate dehydrogenase (NADP+) / methenyltetrahydrofolate cyclohydrolase: PsycPRwf_1815.
3. 5,10-Methenyltetrahydrofolate <=> 10-Formyltetrahydrofolate. 5,10-Methenyltetrahydrofolate + H2O <=> 10-Formyltetrahydrofolate + H+ (R01655, EC 3.5.4.9). Catalysed by methylenetetrahydrofolate dehydrogenase (NADP+) / methenyltetrahydrofolate cyclohydrolase: PsycPRwf_1815.
4. 10-Formyltetrahydrofolate <=> Tetrahydrofolate. Tetrahydrofolate + Formate + ATP <=> ADP + Orthophosphate + 10-Formyltetrahydrofolate (R00943, EC 6.3.4.3). Catalysed by formate--tetrahydrofolate ligase: PsycPRwf_2355.

Reaction sequence 31 (genes listed for only part of it):
1. L-Histidine <=> Urocanate. L-Histidine <=> Urocanate + Ammonia (R01168, EC 4.3.1.3). Catalysed by histidine ammonia-lyase: PsycPRwf_0850.
2. Urocanate <=> 4-Imidazolone-5-propanoate. 4-Imidazolone-5-propanoate <=> Urocanate + H2O (R02914, EC 4.2.1.49). Catalysed by urocanate hydratase: PsycPRwf_0852.
3. 4-Imidazolone-5-propanoate <=> N-Formimino-L-glutamate. 4-Imidazolone-5-propanoate + H2O <=> N-Formimino-L-glutamate (R02288, EC 3.5.2.7). Catalysed by imidazolonepropionase: PsycPRwf_0848.
4. N-Formimino-L-glutamate <=> N-Formyl-L-glutamate. Reaction R02286. No gene is listed for this step.
5. N-Formyl-L-glutamate <=> L-Glutamate. Reaction R00525. No gene is listed for this step.
  Alternative to steps 4-5: N-Formimino-L-glutamate <=> L-Glutamate. N-Formimino-L-glutamate + H2O <=> L-Glutamate + Formamide (R02285, EC 3.5.3.8). Catalysed by formiminoglutamase: PsycPRwf_0849.

Reaction sequence 32:
1. Glycine + Lipoylprotein <=> [Protein]-S8-aminomethyldihydrolipoyllysine + CO2 (R03425, EC 1.4.4.2). Catalysed by glycine cleavage system P protein (glycine dehydrogenase): PsycPRwf_1725.
2. [Protein]-S8-aminomethyldihydrolipoyllysine + Tetrahydrofolate <=> Dihydrolipoylprotein + 5,10-Methylenetetrahydrofolate + Ammonia (R04125, EC 2.1.2.10). Catalysed by glycine cleavage system T protein (aminomethyltransferase): PsycPRwf_1722.
3. Dihydrolipoylprotein <=> Lipoylprotein. Dihydrolipoylprotein + NAD+ <=> Lipoylprotein + NADH + H+ (R03815, EC 1.8.1.4). Catalysed by dihydrolipoyl dehydrogenase: PsycPRwf_0268, PsycPRwf_1769.
4. From the substrate of step 2: Glycine + Tetrahydrofolate <=> Ammonia + 5,10-Methylenetetrahydrofolate. Glycine + Tetrahydrofolate + NAD+ <=> 5,10-Methylenetetrahydrofolate + Ammonia + CO2 + NADH + H+ (R01221, EC 1.4.1.27). Catalysed by glycine cleavage system P protein (glycine dehydrogenase): PsycPRwf_1725; dihydrolipoyl dehydrogenase: PsycPRwf_0268, PsycPRwf_1769; glycine cleavage system T protein (aminomethyltransferase): PsycPRwf_1722; glycine cleavage system H protein: PsycPRwf_1723.

Reaction sequence 33:
1. 3-Methyl-2-oxobutanoic acid + Acetyl-CoA <=> alpha-Isopropylmalate. alpha-Isopropylmalate + CoA <=> Acetyl-CoA + 3-Methyl-2-oxobutanoic acid + H2O (R01213, EC 2.3.3.13). Catalysed by 2-isopropylmalate synthase: PsycPRwf_1019.
2. alpha-Isopropylmalate => (2R,3S)-3-Isopropylmalate. alpha-Isopropylmalate <=> 2-Isopropylmaleate + H2O (R03968, EC 4.2.1.33). Catalysed by 3-isopropylmalate/(R)-2-methylmalate dehydratase large subunit: PsycPRwf_1936; 3-isopropylmalate/(R)-2-methylmalate dehydratase small subunit: PsycPRwf_1935. Then: (2R,3S)-3-Isopropylmalate <=> 2-Isopropylmaleate + H2O (R04001, EC 4.2.1.33). Catalysed by 3-isopropylmalate/(R)-2-methylmalate dehydratase large subunit: PsycPRwf_1936; 3-isopropylmalate/(R)-2-methylmalate dehydratase small subunit: PsycPRwf_1935.
3. (2R,3S)-3-Isopropylmalate <=> 4-Methyl-2-oxopentanoate. (2R,3S)-3-Isopropylmalate + NAD+ <=> (2S)-2-Isopropyl-3-oxosuccinate + NADH + H+ (R04426, EC 1.1.1.85). Catalysed by 3-isopropylmalate dehydrogenase: PsycPRwf_1934. Then: 4-Methyl-2-oxopentanoate + CO2 <=> (2S)-2-Isopropyl-3-oxosuccinate (R01652). Non-enzymatic.

Reaction sequence 34:
1. Octanoyl-[acp] <=> [Lipoyl-carrier protein E2]-N6-octanoyl-L-lysine. Octanoyl-[acp] + Lipoyl-carrier protein E2 <=> [Lipoyl-carrier protein E2]-N6-octanoyl-L-lysine + Acyl-carrier protein (R12427, EC 2.3.1.181). Catalysed by lipoyl(octanoyl) transferase: PsycPRwf_1380.
2. [Lipoyl-carrier protein E2]-N6-octanoyl-L-lysine <=> Enzyme N6-(dihydrolipoyl)lysine. [Lipoyl-carrier protein E2]-N6-octanoyl-L-lysine + [Fe-S] cluster scaffold protein carrying a [4Fe-4S]2+ cluster + 2 S-Adenosyl-L-methionine + 2 Reduced [2Fe-2S] ferredoxin + 8 H+ <=> Enzyme N6-(dihydrolipoyl)lysine + [Fe-S] cluster scaffold protein + 2 Hydrogen sulfide + 4 Fe2+ + 2 L-Methionine + 2 5'-Deoxyadenosine + 2 Oxidized [2Fe-2S] ferredoxin (R12423, EC 2.8.1.8). Catalysed by lipoyl synthase: PsycPRwf_0899.
3. From the substrate of step 1: Octanoyl-[acp] <=> [Glycine cleavage system H]-N6-octanoyl-L-lysine. Octanoyl-[acp] + Glycine cleavage system H <=> [Glycine cleavage system H]-N6-octanoyl-L-lysine + Acyl-carrier protein (R12428, EC 2.3.1.181). Catalysed by lipoyl(octanoyl) transferase: PsycPRwf_1380.
4. [Glycine cleavage system H]-N6-octanoyl-L-lysine <=> Dihydrolipoylprotein. [Glycine cleavage system H]-N6-octanoyl-L-lysine + [Fe-S] cluster scaffold protein carrying a [4Fe-4S]2+ cluster + 2 S-Adenosyl-L-methionine + 2 Reduced [2Fe-2S] ferredoxin + 8 H+ <=> Dihydrolipoylprotein + [Fe-S] cluster scaffold protein + 2 Hydrogen sulfide + 4 Fe2+ + 2 L-Methionine + 2 5'-Deoxyadenosine + 2 Oxidized [2Fe-2S] ferredoxin (R12424, EC 2.8.1.8). Catalysed by lipoyl synthase: PsycPRwf_0899.

Reaction sequence 35:
1. 5-(2-Hydroxyethyl)-4-methylthiazole <=> 4-Methyl-5-(2-phosphooxyethyl)thiazole. ATP + 5-(2-Hydroxyethyl)-4-methylthiazole <=> ADP + 4-Methyl-5-(2-phosphooxyethyl)thiazole (R04448, EC 2.7.1.50). Catalysed by hydroxyethylthiazole kinase: PsycPRwf_0830.
2. New starting compound: 4-Amino-5-hydroxymethyl-2-methylpyrimidine <=> 4-Amino-2-methyl-5-(phosphooxymethyl)pyrimidine. ATP + 4-Amino-5-hydroxymethyl-2-methylpyrimidine <=> ADP + 4-Amino-2-methyl-5-(phosphooxymethyl)pyrimidine (R03471, EC 2.7.1.49). Catalysed by hydroxymethylpyrimidine/phosphomethylpyrimidine kinase: PsycPRwf_0828.
3. 4-Amino-2-methyl-5-(phosphooxymethyl)pyrimidine <=> 4-Amino-5-hydroxymethyl-2-methylpyrimidine diphosphate. ATP + 4-Amino-2-methyl-5-(phosphooxymethyl)pyrimidine <=> ADP + 4-Amino-5-hydroxymethyl-2-methylpyrimidine diphosphate (R04509, EC 2.7.4.7). Catalysed by hydroxymethylpyrimidine/phosphomethylpyrimidine kinase: PsycPRwf_0828.
4. 4-Amino-5-hydroxymethyl-2-methylpyrimidine diphosphate + 4-Methyl-5-(2-phosphooxyethyl)thiazole <=> Thiamin monophosphate. 4-Amino-5-hydroxymethyl-2-methylpyrimidine diphosphate + 4-Methyl-5-(2-phosphooxyethyl)thiazole <=> Diphosphate + Thiamin monophosphate (R03223, EC 2.5.1.3). Catalysed by thiamine-phosphate pyrophosphorylase: PsycPRwf_0829.

Reaction sequence 36:
1. UDP-N-acetyl-alpha-D-glucosamine <=> UDP-N-acetyl-2-amino-2-deoxy-D-glucuronate. UDP-N-acetyl-alpha-D-glucosamine + 2 NAD+ + H2O <=> UDP-N-acetyl-2-amino-2-deoxy-D-glucuronate + 2 NADH + 2 H+ (R00421, EC 1.1.1.136). Catalysed by UDP-N-acetyl-D-glucosamine/UDP-N-acetyl-D-galactosamine dehydrogenase: PsycPRwf_0249.
2. UDP-N-acetyl-2-amino-2-deoxy-D-glucuronate <=> UDP-N-acetyl-D-galactosaminuronic acid (R08706, EC 5.1.3.45). Catalysed by UDP-N-acetylglucosamine/UDP-N-acetyl-alpha-D-glucosaminouronate 4-epimerase: PsycPRwf_0248.
3. From the substrate of step 1: UDP-N-acetyl-alpha-D-glucosamine <=> UDP-N-acetyl-D-galactosamine (R00418, EC 5.1.3.7). Catalysed by UDP-N-acetylglucosamine/UDP-N-acetyl-alpha-D-glucosaminouronate 4-epimerase: PsycPRwf_0248.
4. UDP-N-acetyl-D-galactosamine <=> UDP-N-acetyl-D-galactosaminuronic acid. UDP-N-acetyl-D-galactosamine + 2 NAD+ + H2O <=> UDP-N-acetyl-D-galactosaminuronic acid + 2 NADH + 2 H+ (R06894, EC 1.1.1.-). Catalysed by UDP-N-acetyl-D-glucosamine/UDP-N-acetyl-D-galactosamine dehydrogenase: PsycPRwf_0249.

Reaction sequence 37:
1. 1,6-Anhydro-N-acetyl-beta-muramate <=> N-Acetylmuramic acid 6-phosphate. ATP + 1,6-Anhydro-N-acetyl-beta-muramate + H2O <=> ADP + N-Acetylmuramic acid 6-phosphate (R12755, EC 2.7.1.170). Catalysed by anhydro-N-acetylmuramic acid kinase: PsycPRwf_2230.
2. N-Acetylmuramic acid 6-phosphate <=> N-Acetylmuramate. N-Acetylmuramic acid 6-phosphate + H2O <=> N-Acetylmuramate + Orthophosphate (R11785, EC 3.1.3.105). Catalysed by N-acetyl-D-muramate 6-phosphate phosphatase: PsycPRwf_2118.
3. N-Acetylmuramate <=> N-Acetylmuramic acid alpha-1-phosphate. N-Acetylmuramate + ATP <=> N-Acetylmuramic acid alpha-1-phosphate + ADP (R11024, EC 2.7.1.221). Catalysed by N-acetylmuramate 1-kinase: PsycPRwf_1753.
4. N-Acetylmuramic acid alpha-1-phosphate <=> UDP-N-acetylmuramate. N-Acetylmuramic acid alpha-1-phosphate + UTP <=> UDP-N-acetylmuramate + Diphosphate (R11025, EC 2.7.7.99). Catalysed by N-acetyl-alpha-D-muramate 1-phosphate uridylyltransferase: PsycPRwf_1752.

Reaction sequence 38:
1. 3-Phospho-D-glycerate <=> 3-Phosphonooxypyruvate. 3-Phospho-D-glycerate + NAD+ <=> 3-Phosphonooxypyruvate + NADH + H+ (R01513, EC 1.1.1.95). Catalysed by D-3-phosphoglycerate dehydrogenase / 2-oxoglutarate reductase: PsycPRwf_0569.
2. 3-Phosphonooxypyruvate <=> O-Phospho-L-serine. O-Phospho-L-serine + 2-Oxoglutarate <=> 3-Phosphonooxypyruvate + L-Glutamate (R04173, EC 2.6.1.52). Catalysed by phosphoserine aminotransferase: PsycPRwf_1413.
3. O-Phospho-L-serine <=> L-Serine. O-Phospho-L-serine + H2O <=> L-Serine + Orthophosphate (R00582, EC 3.1.3.3). Catalysed by phosphoserine phosphatase: PsycPRwf_2184.

Reaction sequence 39:
1. Chorismate <=> Prephenate (R01715, EC 5.4.99.5). Catalysed by chorismate mutase / prephenate dehydratase: PsycPRwf_1250.
2. Prephenate <=> Phenylpyruvate. Prephenate <=> Phenylpyruvate + H2O + CO2 (R01373, EC 4.2.1.51). Catalysed by chorismate mutase / prephenate dehydratase: PsycPRwf_1250.
3. Phenylpyruvate <=> L-Phenylalanine. L-Phenylalanine + 2-Oxoglutarate <=> Phenylpyruvate + L-Glutamate (R00694, EC 2.6.1.57, 2.6.1.9). Catalysed by histidinol-phosphate aminotransferase: PsycPRwf_0504, PsycPRwf_1249; aromatic-amino-acid transaminase: PsycPRwf_0225.

Reaction sequence 40:
1. Chorismate <=> Prephenate. Reaction R01715 (PsycPRwf_1250), as in step 1 of reaction sequence 39.
2. Prephenate <=> L-Arogenate. Oxaloacetate + L-Arogenate <=> L-Aspartate + Prephenate (R01731, EC 2.6.1.57). Catalysed by aromatic-amino-acid transaminase: PsycPRwf_0225.
3. L-Arogenate <=> L-Tyrosine. L-Arogenate + NAD+ <=> L-Tyrosine + CO2 + NADH + H+ (R00732, EC 1.3.1.43). Catalysed by cyclohexadieny/prephenate dehydrogenase / 3-phosphoshikimate 1-carboxyvinyltransferase: PsycPRwf_1248.

Reaction sequence 41:
1. L-Glutamate <=> L-Glutamyl 5-phosphate. ATP + L-Glutamate <=> ADP + L-Glutamyl 5-phosphate (R00239, EC 2.7.2.11). Catalysed by glutamate 5-kinase: PsycPRwf_1600.
2. L-Glutamyl 5-phosphate <=> L-Glutamate 5-semialdehyde. L-Glutamate 5-semialdehyde + Orthophosphate + NADP+ <=> L-Glutamyl 5-phosphate + NADPH + H+ (R03313, EC 1.2.1.41). Catalysed by glutamate-5-semialdehyde dehydrogenase: PsycPRwf_2079.
3. L-Glutamate 5-semialdehyde <=> (S)-1-Pyrroline-5-carboxylate. L-Glutamate 5-semialdehyde <=> (S)-1-Pyrroline-5-carboxylate + H2O (R03314). Non-enzymatic.
4. (S)-1-Pyrroline-5-carboxylate <=> L-Proline. L-Proline + NADP+ <=> (S)-1-Pyrroline-5-carboxylate + NADPH + H+ (R01251, EC 1.5.1.2). Catalysed by pyrroline-5-carboxylate reductase: PsycPRwf_0337.

Reaction sequence 42:
1. Phosphatidate <=> CDP-diacylglycerol. CTP + Phosphatidate <=> Diphosphate + CDP-diacylglycerol (R01799, EC 2.7.7.41). Catalysed by phosphatidate cytidylyltransferase: PsycPRwf_1799.
2. CDP-diacylglycerol <=> Phosphatidylserine. CDP-diacylglycerol + L-Serine <=> CMP + Phosphatidylserine (R01800, EC 2.7.8.8). Catalysed by CDP-diacylglycerol---serine O-phosphatidyltransferase: PsycPRwf_0645.
3. Phosphatidylserine <=> Phosphatidylethanolamine. Phosphatidylserine <=> Phosphatidylethanolamine + CO2 (R02055, EC 4.1.1.65). Catalysed by phosphatidylserine decarboxylase: PsycPRwf_2095.

Reaction sequence 43:
1. Carbamoyl phosphate + L-Ornithine <=> L-Citrulline. Carbamoyl phosphate + L-Ornithine <=> Orthophosphate + L-Citrulline (R01398, EC 2.1.3.3). Catalysed by ornithine carbamoyltransferase: PsycPRwf_0781.
2. L-Citrulline + L-Aspartate <=> N-(L-Arginino)succinate. ATP + L-Citrulline + L-Aspartate <=> AMP + Diphosphate + N-(L-Arginino)succinate (R01954, EC 6.3.4.5). Catalysed by argininosuccinate synthase: PsycPRwf_1659.
3. N-(L-Arginino)succinate <=> L-Arginine + Fumarate. N-(L-Arginino)succinate <=> Fumarate + L-Arginine (R01086, EC 4.3.2.1). Catalysed by argininosuccinate lyase: PsycPRwf_2264.

Reaction sequence 44:
1. L-Glutamate <=> gamma-L-Glutamyl-L-cysteine. ATP + L-Glutamate + L-Cysteine <=> ADP + Orthophosphate + gamma-L-Glutamyl-L-cysteine (R00894, EC 6.3.2.2). Catalysed by glutamate---cysteine ligase: PsycPRwf_0046.
2. gamma-L-Glutamyl-L-cysteine <=> Glutathione. ATP + gamma-L-Glutamyl-L-cysteine + Glycine <=> ADP + Orthophosphate + Glutathione (R00497, EC 6.3.2.3). Catalysed by glutathione synthase: PsycPRwf_0522.

Reaction sequence 45:
1. Acetyl-CoA <=> Acetyl phosphate. Acetyl-CoA + Orthophosphate <=> CoA + Acetyl phosphate (R00230, EC 2.3.1.8). Catalysed by phosphate acetyltransferase: PsycPRwf_0345.
2. Acetyl phosphate <=> Acetate. ATP + Acetate <=> ADP + Acetyl phosphate (R00315, EC 2.7.2.1). Catalysed by acetate kinase: PsycPRwf_0346.

Reaction sequence 46:
1. L-Proline <=> (S)-1-Pyrroline-5-carboxylate. L-Proline + Quinone <=> (S)-1-Pyrroline-5-carboxylate + Hydroquinone (R01253, EC 1.5.5.2). Catalysed by RHH-type transcriptional regulator, proline utilization regulon repressor / proline dehydrogenase / delta 1-pyrroline-5-carboxylate dehydrogenase: PsycPRwf_1564.
2. (S)-1-Pyrroline-5-carboxylate <=> L-Glutamate 5-semialdehyde. L-Glutamate 5-semialdehyde <=> (S)-1-Pyrroline-5-carboxylate + H2O (R03314). Non-enzymatic.
3. L-Glutamate 5-semialdehyde <=> L-Glutamate. L-Glutamate 5-semialdehyde + NADP+ + H2O <=> L-Glutamate + NADPH + H+ (R13148, EC 1.2.1.88). Catalysed by RHH-type transcriptional regulator, proline utilization regulon repressor / proline dehydrogenase / delta 1-pyrroline-5-carboxylate dehydrogenase: PsycPRwf_1564.

Reaction sequence 47:
1. UDP-glucose <=> UDP-glucuronate. UDP-glucose + H2O + 2 NAD+ <=> UDP-glucuronate + 2 NADH + 2 H+ (R00286, EC 1.1.1.22). Catalysed by UDPglucose 6-dehydrogenase: PsycPRwf_0273, PsycPRwf_0275.
2. UDP-glucuronate <=> UDP-D-galacturonate (R01385, EC 5.1.3.6). Catalysed by UDP-glucuronate 4-epimerase: PsycPRwf_0982.

Reaction sequence 48 (genes listed for only part of it):
1. GTP <=> Formamidopyrimidine nucleoside triphosphate. Reaction R00428 (PsycPRwf_0955), as in step 1 of reaction sequence 11.
2. Formamidopyrimidine nucleoside triphosphate <=> 2,5-Diaminopyrimidine nucleoside triphosphate. Reaction R05046 (PsycPRwf_0955), as in step 2 of reaction sequence 11.
3. 2,5-Diaminopyrimidine nucleoside triphosphate <=> 2,5-Diamino-6-(5'-triphosphoryl-3',4'-trihydroxy-2'-oxopentyl)-amino-4-oxopyrimidine. Reaction R05048 (PsycPRwf_0955), as in step 3 of reaction sequence 11.
4. 2,5-Diamino-6-(5'-triphosphoryl-3',4'-trihydroxy-2'-oxopentyl)-amino-4-oxopyrimidine <=> 7,8-Dihydroneopterin 3'-triphosphate. Reaction R04639 (PsycPRwf_0955), as in step 4 of reaction sequence 11.
5. 7,8-Dihydroneopterin 3'-triphosphate <=> Dihydroneopterin phosphate. Reaction R04638. No gene is listed for this step.
6. Dihydroneopterin phosphate <=> 7,8-Dihydroneopterin. Reaction R04621. No gene is listed for this step.
7. 7,8-Dihydroneopterin <=> 6-(Hydroxymethyl)-7,8-dihydropterin. 7,8-Dihydroneopterin <=> Glycolaldehyde + 6-(Hydroxymethyl)-7,8-dihydropterin (R03504, EC 4.1.2.25). Catalysed by 7,8-dihydroneopterin aldolase/epimerase/oxygenase: PsycPRwf_1246.
8. 6-(Hydroxymethyl)-7,8-dihydropterin <=> 6-Hydroxymethyl-7,8-dihydropterin diphosphate. ATP + 6-(Hydroxymethyl)-7,8-dihydropterin <=> AMP + 6-Hydroxymethyl-7,8-dihydropterin diphosphate (R03503, EC 2.7.6.3). Catalysed by 2-amino-4-hydroxy-6-hydroxymethyldihydropteridine diphosphokinase: PsycPRwf_2132.
9. From the product of step 7: 6-(Hydroxymethyl)-7,8-dihydropterin <=> Dihydropteroate. 6-(Hydroxymethyl)-7,8-dihydropterin + 4-Aminobenzoate <=> Dihydropteroate + H2O (R03066, EC 2.5.1.15). Catalysed by dihydropteroate synthase: PsycPRwf_0536.
10. From the product of step 8: 6-Hydroxymethyl-7,8-dihydropterin diphosphate <=> Dihydropteroate. 6-Hydroxymethyl-7,8-dihydropterin diphosphate + 4-Aminobenzoate <=> Diphosphate + Dihydropteroate (R03067, EC 2.5.1.15). Catalysed by dihydropteroate synthase: PsycPRwf_0536.
11. Dihydropteroate <=> Dihydrofolate. ATP + Dihydropteroate + L-Glutamate <=> ADP + Orthophosphate + Dihydrofolate (R02237, EC 6.3.2.12, 6.3.2.17). Catalysed by dihydrofolate synthase / folylpolyglutamate synthase: PsycPRwf_0758.
12. Dihydrofolate <=> Tetrahydrofolate. Tetrahydrofolate + NAD+ <=> Dihydrofolate + NADH + H+ (R00936, EC 1.5.1.3). Catalysed by dihydrofolate reductase: PsycPRwf_2332. Alternatively: Tetrahydrofolate + NADP+ <=> Dihydrofolate + NADPH + H+ (R00939, EC 1.5.1.3). Catalysed by dihydrofolate reductase: PsycPRwf_2332.

Reaction sequence 49 (genes listed for only part of it):
1. CO2 + D-Ribulose 1,5-bisphosphate <=> 3-Phospho-D-glycerate. Reaction R00024. No gene is listed for this step.
2. 3-Phospho-D-glycerate <=> 3-Phospho-D-glyceroyl phosphate. ATP + 3-Phospho-D-glycerate <=> ADP + 3-Phospho-D-glyceroyl phosphate (R01512, EC 2.7.2.3). Catalysed by phosphoglycerate kinase: PsycPRwf_1426.
3. 3-Phospho-D-glyceroyl phosphate <=> D-Glyceraldehyde 3-phosphate. D-Glyceraldehyde 3-phosphate + Orthophosphate + NAD+ <=> 3-Phospho-D-glyceroyl phosphate + NADH + H+ (R01061, EC 1.2.1.12). Catalysed by glyceraldehyde 3-phosphate dehydrogenase (phosphorylating): PsycPRwf_1559, PsycPRwf_1602.
4. D-Glyceraldehyde 3-phosphate <=> Glycerone phosphate (R01015, EC 5.3.1.1). Catalysed by triosephosphate isomerase (TIM): PsycPRwf_0152.
5. D-Glyceraldehyde 3-phosphate + Glycerone phosphate <=> D-Fructose 1,6-bisphosphate. D-Fructose 1,6-bisphosphate <=> Glycerone phosphate + D-Glyceraldehyde 3-phosphate (R01068, EC 4.1.2.13). Catalysed by fructose-bisphosphate aldolase, class I: PsycPRwf_2273.
6. D-Fructose 1,6-bisphosphate <=> D-Fructose 6-phosphate. D-Fructose 1,6-bisphosphate + H2O <=> D-Fructose 6-phosphate + Orthophosphate (R00762, EC 3.1.3.11). Catalysed by fructose-1,6-bisphosphatase I: PsycPRwf_1857.
7. D-Fructose 6-phosphate + D-Glyceraldehyde 3-phosphate <=> D-Erythrose 4-phosphate + D-Xylulose 5-phosphate. Reaction R01067 (PsycPRwf_1538), as in step 1 of reaction sequence 24.
8. D-Erythrose 4-phosphate + Glycerone phosphate <=> Sedoheptulose 1,7-bisphosphate. Sedoheptulose 1,7-bisphosphate <=> Glycerone phosphate + D-Erythrose 4-phosphate (R01829, EC 4.1.2.13). Catalysed by fructose-bisphosphate aldolase, class I: PsycPRwf_2273.
9. From the product of step 7: D-Erythrose 4-phosphate + D-Fructose 6-phosphate <=> Sedoheptulose 7-phosphate + D-Glyceraldehyde 3-phosphate. Reaction R08575 (PsycPRwf_1251), as in step 2 of reaction sequence 24.
10. From the product of step 8: Sedoheptulose 1,7-bisphosphate <=> Sedoheptulose 7-phosphate. Reaction R01845. No gene is listed for this step.
11. Sedoheptulose 7-phosphate + D-Glyceraldehyde 3-phosphate <=> D-Ribose 5-phosphate + D-Xylulose 5-phosphate. Reaction R01641 (PsycPRwf_1538), as in step 3 of reaction sequence 24.
12. D-Ribose 5-phosphate <=> D-Ribulose 5-phosphate. Reaction R01056 (PsycPRwf_0779), as in step 5 of reaction sequence 24.
13. From the product of step 11: D-Xylulose 5-phosphate <=> D-Ribulose 5-phosphate. Reaction R01529 (PsycPRwf_0584), as in step 4 of reaction sequence 24.
14. D-Ribulose 5-phosphate <=> D-Ribulose 1,5-bisphosphate. Reaction R01523. No gene is listed for this step.

Reaction sequence 50 (genes listed for only part of it):
1. UDP-N-acetyl-alpha-D-glucosamine <=> UDP-3-O-(3-hydroxytetradecanoyl)-N-acetylglucosamine. (3R)-3-Hydroxytetradecanoyl-[acyl-carrier protein] + UDP-N-acetyl-alpha-D-glucosamine <=> Acyl-carrier protein + UDP-3-O-(3-hydroxytetradecanoyl)-N-acetylglucosamine (R04567, EC 2.3.1.129). Catalysed by UDP-N-acetylglucosamine acyltransferase: PsycPRwf_1793.
2. UDP-3-O-(3-hydroxytetradecanoyl)-N-acetylglucosamine <=> UDP-3-O-(3-hydroxytetradecanoyl)-D-glucosamine. UDP-3-O-(3-hydroxytetradecanoyl)-N-acetylglucosamine + H2O <=> UDP-3-O-(3-hydroxytetradecanoyl)-D-glucosamine + Acetate (R04587, EC 3.5.1.108). Catalysed by UDP-3-O-[3-hydroxymyristoyl] N-acetylglucosamine deacetylase: PsycPRwf_0530.
3. UDP-3-O-(3-hydroxytetradecanoyl)-D-glucosamine <=> UDP-2,3-bis(3-hydroxytetradecanoyl)glucosamine. UDP-3-O-(3-hydroxytetradecanoyl)-D-glucosamine + (3R)-3-Hydroxytetradecanoyl-[acyl-carrier protein] <=> UDP-2,3-bis(3-hydroxytetradecanoyl)glucosamine + Acyl-carrier protein (R04550, EC 2.3.1.191). Catalysed by UDP-3-O-[3-hydroxymyristoyl] glucosamine N-acyltransferase: PsycPRwf_1795.
4. UDP-2,3-bis(3-hydroxytetradecanoyl)glucosamine <=> Lipid X. UDP-2,3-bis(3-hydroxytetradecanoyl)glucosamine + H2O <=> UMP + Lipid X (R04549, EC 3.6.1.54). Catalysed by UDP-2,3-diacylglucosamine hydrolase: PsycPRwf_0812.
5. UDP-2,3-bis(3-hydroxytetradecanoyl)glucosamine + Lipid X <=> Lipid A disaccharide. UDP-2,3-bis(3-hydroxytetradecanoyl)glucosamine + Lipid X <=> UDP + Lipid A disaccharide (R04606, EC 2.4.1.182). Catalysed by lipid-A-disaccharide synthase: PsycPRwf_0922.
6. Lipid A disaccharide <=> 2,3,2'3'-Tetrakis(3-hydroxytetradecanoyl)-D-glucosaminyl-1,6-beta-D-glucosamine 1,4'-bisphosphate. ATP + Lipid A disaccharide <=> ADP + 2,3,2'3'-Tetrakis(3-hydroxytetradecanoyl)-D-glucosaminyl-1,6-beta-D-glucosamine 1,4'-bisphosphate (R04657, EC 2.7.1.130). Catalysed by tetraacyldisaccharide 4'-kinase: PsycPRwf_1394.
7. 2,3,2'3'-Tetrakis(3-hydroxytetradecanoyl)-D-glucosaminyl-1,6-beta-D-glucosamine 1,4'-bisphosphate <=> 3-Deoxy-D-manno-octulosonyl-lipid IV(A). 2,3,2'3'-Tetrakis(3-hydroxytetradecanoyl)-D-glucosaminyl-1,6-beta-D-glucosamine 1,4'-bisphosphate + CMP-3-deoxy-D-manno-octulosonate <=> 3-Deoxy-D-manno-octulosonyl-lipid IV(A) + CMP (R04658, EC 2.4.99.12). Catalysed by 3-deoxy-D-manno-octulosonic-acid transferase: PsycPRwf_0866.
8. 3-Deoxy-D-manno-octulosonyl-lipid IV(A) <=> KDO2-lipid IVA. 3-Deoxy-D-manno-octulosonyl-lipid IV(A) + CMP-3-deoxy-D-manno-octulosonate <=> KDO2-lipid IVA + CMP (R05074, EC 2.4.99.13). Catalysed by 3-deoxy-D-manno-octulosonic-acid transferase: PsycPRwf_0866.
9. KDO2-lipid IVA <=> Lauroyl-KDO2-lipid IV(A). Dodecanoyl-[acyl-carrier protein] + KDO2-lipid IVA <=> Lauroyl-KDO2-lipid IV(A) + Acyl-carrier protein (R05146, EC 2.3.1.241). Catalysed by Kdo2-lipid IVA lauroyltransferase/acyltransferase: PsycPRwf_0990, PsycPRwf_1951.
10. Lauroyl-KDO2-lipid IV(A) <=> KDO2-lipid A. Reaction R05075. No gene is listed for this step.

Reaction sequence 51 (genes listed for only part of it):
1. L-Aspartate <=> 4-Phospho-L-aspartate. Reaction R00480 (PsycPRwf_1612), as in step 1 of reaction sequence 8.
2. 4-Phospho-L-aspartate <=> L-Aspartate 4-semialdehyde. Reaction R02291 (PsycPRwf_1791), as in step 2 of reaction sequence 8.
3. L-Aspartate 4-semialdehyde <=> L-Homoserine. Reaction R01773 (PsycPRwf_2010), as in step 3 of reaction sequence 18. Alternatively: Reaction R01775 (PsycPRwf_2010), as in step 3 of reaction sequence 18.
4. L-Homoserine <=> O-Succinyl-L-homoserine. Succinyl-CoA + L-Homoserine <=> CoA + O-Succinyl-L-homoserine (R01777, EC 2.3.1.46). Catalysed by homoserine O-acetyltransferase/O-succinyltransferase: PsycPRwf_2058.
5. O-Succinyl-L-homoserine <=> L-Cystathionine. Reaction R03260. No gene is listed for this step.
6. From the product of step 3: L-Homoserine <=> O-Phospho-L-homoserine. Reaction R01771 (PsycPRwf_2288), as in step 4 of reaction sequence 18.
7. O-Phospho-L-homoserine <=> L-Cystathionine. Reaction R13363. No gene is listed for this step.
8. L-Cystathionine <=> L-Homocysteine. L-Cystathionine + H2O <=> L-Homocysteine + Ammonia + Pyruvate (R01286, EC 4.4.1.13). Catalysed by cysteine-S-conjugate beta-lyase: PsycPRwf_0013.
9. L-Homocysteine <=> L-Methionine. 5-Methyltetrahydrofolate + L-Homocysteine <=> Tetrahydrofolate + L-Methionine (R00946, EC 2.1.1.13). Catalysed by 5-methyltetrahydrofolate--homocysteine methyltransferase: PsycPRwf_0595. Alternatively: 5-Methyltetrahydropteroyltri-L-glutamate + L-Homocysteine <=> Tetrahydropteroyltri-L-glutamate + L-Methionine (R04405, EC 2.1.1.14). Catalysed by 5-methyltetrahydropteroyltriglutamate--homocysteine methyltransferase: PsycPRwf_2277.

Name of this pathway: Metabolic pathways - Psychrobacter sp. PRwf-1
KEGG pathway prw01100
